One subsystem of Generated by homology with MetaCyc database (JunGeng/Microbiota-D3), a genome-scale metabolic model of Bacteroides fragilis YCH46: 3 reactions and 2 genes.

reaction | equation | compartment | EC | gene rule | PMID
HMP kinase;4-amino-2-methyl-5-hydroxymethylpyrimidine kinase;hydroxymethylpyrimidine (HMP) kinase | ATP + 4-amino-2-methyl-5-pyrimidinemethanol -> ADP + 4-amino-2-methyl-5-(phosphooxymethyl)pyrimidine + H+ | system | 2.7.1.49 | YP_099540.1 | -
4-amino-2-methyl-5-phosphomethylpyrimidine kinase;HMP-P kinase;4-amino-2-methyl-5-hydroxymethylpyrimidine phosphate kinase;hydroxymethylpyrimidine phosphate (HMP-P) kinase | 4-amino-2-methyl-5-(phosphooxymethyl)pyrimidine + ATP -> ADP + 4-amino-2-methyl-5-(diphosphooxymethyl)pyrimidine | system | 2.7.4.7 | YP_099540.1 | -
TMP diphosphorylase;thiamine-phosphate diphosphorylase;thiamine monophosphate pyrophosphorylase;thiamine phosphate synthase | 4-amino-2-methyl-5-(diphosphooxymethyl)pyrimidine + H+ + 4-methyl-5-(2-phosphooxyethyl)thiazole -> diphosphate + thiamine phosphate | system | 2.5.1.3 | YP_099540.1 or YP_099812.1 | -

Subsystem: thiamine salvage IV (yeast)